Degradation of aromatic compounds - Candidatus Endoriftia persephonae
KEGG pathway eps01220
Organism: Candidatus Endoriftia persephonae (Prokaryotes > Bacteria > other Gammaproteobacteria > Endoriftia)
Projected from a reference pathway through KEGG orthologs, so not all of it need apply to this organism.
Only part of this genome's gene assignments is listed here.
Class: Pathway map

Microorganisms are known to be capable of degrading diverse chemical substances including man-made chemicals in the environment that are mostly aromatic compounds. This diagram illustrates combination patterns of reaction modules for biodegradation of aromatic compounds, consisting of three main types of ring dihydroxylation modules, followed by meta- or ortho-cleavage modules, together with an optional preprocessing module for converting methyl group to carboxyl group on the aromatic ring.

## Reactions
  trans-Cinnamate => cis-3-(3-Carboxyethenyl)-3,5-cyclohexadiene-1,2-diol. trans-Cinnamate + Oxygen + NADH + H+ <=> cis-3-(3-Carboxyethenyl)-3,5-cyclohexadiene-1,2-diol + NAD+ (R06783, EC 1.14.12.19). Catalysed by 3-phenylpropionate/trans-cinnamate dioxygenase ferredoxin component: L0Y14_06930.
  Phenol => 4-Hydroxybenzoate. 4-Hydroxybenzoate <=> Phenol + CO2 (R01238, EC 4.1.1.61). Catalysed by flavin prenyltransferase: L0Y14_14720.
  Phenylpropanoate => cis-3-(Carboxy-ethyl)-3,5-cyclo-hexadiene-1,2-diol. Phenylpropanoate + Oxygen + NADH + H+ <=> cis-3-(Carboxy-ethyl)-3,5-cyclo-hexadiene-1,2-diol + NAD+ (R06782, EC 1.14.12.19). Catalysed by 3-phenylpropionate/trans-cinnamate dioxygenase ferredoxin component: L0Y14_06930.
